fatty acid biosynthesis initiation I in an organism or community that the file does not name
Subsystem of Oxford Tomato Core Model (corihart/Thesis_code), a genome-scale metabolic model of an organism or community that the file does not name. It holds 6 reactions.

1. ACETYL-COA-CARBOXYLTRANSFER-RXN:Acetyl-CoA carboxylase, EC 6.4.1.2
   ACETYL-COA + 0.1 aATP + HCO3 + 0.9 ATP => Pi + 0.8 ADP + 0.2 aADP + MALONYL-COA + 0.9 H+  (p_00)

2. MALONYL-COA-ACP-TRANSACYL-RXN:[Acyl-carrier protein] S-malonyltransferase, EC 2.3.1.39
   MALONYL-COA + ACP => MALONYL_ACP + CO-A  (p_00)

3. 2.3.1.180-RXN:Beta-ketoacyl-acyl-carrier-protein synthase III
   H+ + ACETYL-COA + MALONYL_ACP => Acetoacetyl_ACPs + CO-A + CARBON-DIOXIDE  (p_00)

4. ACETYL-COA-CARBOXYLTRANSFER-RXN:Acetyl-CoA carboxylase, EC 6.4.1.2
   ACETYL-COA + 0.1 aATP + HCO3 + 0.9 ATP => Pi + 0.8 ADP + 0.2 aADP + MALONYL-COA + 0.9 H+  (p_12)

5. MALONYL-COA-ACP-TRANSACYL-RXN:[Acyl-carrier protein] S-malonyltransferase, EC 2.3.1.39
   MALONYL-COA + ACP => MALONYL_ACP + CO-A  (p_12)

6. 2.3.1.180-RXN:Beta-ketoacyl-acyl-carrier-protein synthase III
   H+ + ACETYL-COA + MALONYL_ACP => Acetoacetyl_ACPs + CO-A + CARBON-DIOXIDE  (p_12)